One subsystem of AGORA2 Bifidobacterium breve CECT 7263, a genome-scale metabolic model of Bifidobacterium breve CECT 7263, version 2.01: 3 reactions and 4 genes.

1. 2,5-diketo-D-gluconate reductase, EC 1.1.1.346
   2,5-diketo-D-gluconate + proton + Nicotinamide adenine dinucleotide phosphate - reduced => 2-Dehydro-L-gulonate + Nicotinamide adenine dinucleotide phosphate  (cytosol)
   Genes: WP_003831697.1

2. galactarate dehydratase, EC 4.2.1.42
   D-Galactarate => 5-Dehydro-4-deoxy-D-glucarate + Water  (cytosol)
   Genes: WP_003832326.1 or CECT7263_RS03745

3. L-Gulono-1,4-lactone lactonohydrolase
   L-gulono-1,4-lactone + Water <=> L-gulonate + proton  (cytosol)
   Genes: WP_003828872.1

Subsystem: Ascorbate and aldarate metabolism